Valine, leucine, and isoleucine metabolism in Escherichia coli BL21(DE3) (genome 469008.91)
Subsystem of BiGGr 469008_91, a genome-scale metabolic model of Escherichia coli BL21(DE3) (genome 469008.91). It holds 16 reactions and 16 genes.
The model file names no subsystems; reactions are grouped by the subsystem or pathway that their identifiers have in BiGG, VMH, KEGG or MetaCyc, so a group may be only a fragment of its pathway.

1. 3-isopropylmalate dehydrogenase, EC 1.1.1.85
   (2R,3S)-3-isopropylmalate(2-) + NAD(1-) → (2S)-2-isopropyl-3-oxosuccinate(2-) + hydron + NADH(2-)  (cytosol)
   Genes: EBJEKACP_00074 or EBJEKACP_01792

2. 2-Oxo-4-methyl-3-carboxypentanoate decarboxylation, EC 1.1.1.85
   (2S)-2-isopropyl-3-oxosuccinate(2-) + hydron → 4-methyl-2-oxopentanoate + CO2  (cytosol)
   Genes: none (spontaneous)

3. leucine transaminase (irreversible), EC 2.6.1.42, 2.6.1.6, 2.6.1.67
   4-methyl-2-oxopentanoate + L-glutamate(1-) → 2-oxoglutarate(2-) + L-leucine zwitterion  (cytosol)
   Genes: EBJEKACP_03690 or EBJEKACP_03997

4. isoleucine transaminase, EC 2.6.1.42
   2-oxoglutarate(2-) + L-isoleucine zwitterion ⇌ (S)-3-methyl-2-oxovalerate + L-glutamate(1-)  (cytosol)
   Genes: EBJEKACP_03690

5. valine transaminase, EC 2.6.1.42, 2.6.1.6
   2-oxoglutarate(2-) + L-valine zwitterion ⇌ 3-methyl-2-oxobutanoate + L-glutamate(1-)  (cytosol)
   Genes: EBJEKACP_03690

6. 2-isopropylmalate synthase, EC 2.3.3.13
   3-methyl-2-oxobutanoate + acetyl-CoA(4-) + H2O → (2S)-2-isopropylmalate(2-) + coenzyme A(4-) + hydron  (cytosol)
   Genes: EBJEKACP_00075

7. 2-isopropylmalate hydratase, EC 4.2.1.33
   2-isopropylmaleate(2-) + H2O ⇌ (2S)-2-isopropylmalate(2-)  (cytosol)
   Genes: EBJEKACP_00072 and EBJEKACP_00073

8. 2-aceto-2-hydroxybutanoate synthase, EC 2.2.1.6
   2-oxobutanoate + hydron + pyruvate → (S)-2-acetyl-2-hydroxybutanoate + CO2  (cytosol)
   Genes: (EBJEKACP_03591 and EBJEKACP_03592) or (EBJEKACP_00077 and EBJEKACP_00078)

9. ketol-acid reductoisomerase (2-Acetolactate), EC 1.1.1.86
   (S)-2-acetyl-2-hydroxybutanoate + hydron + NADPH(4-) ⇌ (2R,3R)-2,3-dihydroxy-3-methylpentanoate + NADP(3-)  (cytosol)
   Genes: EBJEKACP_03694

10. Dihydroxy-acid dehydratase (2,3-dihydroxy-3-methylpentanoate), EC 4.2.1.9
   (2R,3R)-2,3-dihydroxy-3-methylpentanoate → (S)-3-methyl-2-oxovalerate + H2O  (cytosol)
   Genes: EBJEKACP_03691

11. ketol-acid reductoisomerase (2,3-dihydroxy-3-methylbutanoate), EC 1.1.1.383, 1.1.1.86
   (R)-2,3-dihydroxy-3-methylbutanoate + NADP(3-) ⇌ (2S)-2-hydroxy-2-methyl-3-oxobutanoate + hydron + NADPH(4-)  (cytosol)
   Genes: EBJEKACP_03694

12. acetolactate synthase, EC 2.2.1.6
   hydron + 2 pyruvate → (2S)-2-hydroxy-2-methyl-3-oxobutanoate + CO2  (cytosol)
   Genes: (EBJEKACP_00077 and EBJEKACP_00078) or (EBJEKACP_03591 and EBJEKACP_03592)

13. Valine-pyruvate aminotransferase, EC 2.6.1.66
   3-methyl-2-oxobutanoate + L-alanine ⇌ pyruvate + L-valine zwitterion  (cytosol)
   Genes: EBJEKACP_03467

14. dihydroxy-acid dehydratase (2,3-dihydroxy-3-methylbutanoate), EC 4.2.1.9
   (R)-2,3-dihydroxy-3-methylbutanoate → 3-methyl-2-oxobutanoate + H2O  (cytosol)
   Genes: EBJEKACP_03691

15. 3-isopropylmalate dehydratase, EC 4.2.1.33
   (2R,3S)-3-isopropylmalate(2-) ⇌ 2-isopropylmaleate(2-) + H2O  (cytosol)
   Genes: EBJEKACP_00072 and EBJEKACP_00073

16. L-threonine deaminase, EC 4.3.1.19
   L-threonine zwitterion → 2-oxobutanoate + ammonium  (cytosol)
   Genes: EBJEKACP_03692 or EBJEKACP_03009